# Cardiolipin Biosynthesis CL(15:0/15:0/i-20:0/22:0) (SMP0204635)

Organism: Homo sapiens
Category: Metabolite Pathway / Metabolic

## Summary
Cardiolipin (CL) is an important component of the inner mitochondrial membrane where it constitutes about 20% of the total lipid composition. It is essential for the optimal function of numerous enzymes that are involved in mitochondrial energy metabolism (Wikipedia). Cardiolipin biosynthesis occurs mainly in the mitochondria, but there also exists an alternative synthesis route for CDP-diacylglycerol that takes place in the endoplasmic reticulum. This second route may supplement this pathway. All membrane-localized enzymes are coloured dark green in the image. First, dihydroxyacetone phosphate (or glycerone phosphate) from glycolysis is used by the cytosolic enzyme glycerol-3-phosphate dehydrogenase [NAD(+)] to synthesize sn-glycerol 3-phosphate. Second, the mitochondrial outer membrane enzyme glycerol-3-phosphate acyltransferase esterifies an acyl-group to the sn-1 position of sn-glycerol 3-phosphate to form 1-acyl-sn-glycerol 3-phosphate (lysophosphatidic acid or LPA). Third, the enzyme 1-acyl-sn-glycerol-3-phosphate acyltransferase converts LPA into phosphatidic acid (PA or 1,2-diacyl-sn-glycerol 3-phosphate) by esterifying an acyl-group to the sn-2 position of the glycerol backbone. PA is then transferred to the inner mitochondrial membrane to continue cardiolipin synthesis. Fourth, magnesium-dependent phosphatidate cytidylyltransferase catalyzes the conversion of PA into CDP-diacylglycerol. Fifth, CDP-diacylglycerol--glycerol-3-phosphate 3-phosphatidyltransferase synthesizes phosphatidylglycerophosphate (PGP). Sixth, phosphatidylglycerophosphatase and protein-tyrosine phosphatase dephosphorylates PGP to form phosphatidylglycerol (PG). Last, cardiolipin synthase catalyzes the synthesis of cardiolipin by transferring a phosphatidyl group from a second CDP-diacylglycerol to PG. It requires a divalent metal cation cofactor.

## References
PMID 16678169, PMID 21173190, PMID 22409430, PMID 16460752, PMID 24549054, PMID 7772607, PMID 14702039, PMID 17974005